A KEGG organism pathway
Organism: Sporosarcina sp. ANT_H38 (Prokaryotes > Bacteria > Bacilli > Sporosarcina)
The steps and any description are KEGG's general ones. This genome's genes are matched to them by orthology.
Only part of this genome's gene assignments is listed here.

[Reaction sequence 1]
Step 1: L-Arginine => Agmatine. L-Arginine <=> Agmatine + CO2 (R00566, EC 4.1.1.19). Catalysed by arginine decarboxylase: ldcC (GGGNBK_12945).
Step 2: Agmatine => Putrescine. Agmatine + H2O <=> Putrescine + Urea (R01157, EC 3.5.3.11). Catalysed by agmatinase: speB (GGGNBK_08860), speB (GGGNBK_12955).
Step 3: New starting compound: S-Adenosyl-L-methionine => S-Adenosylmethioninamine. S-Adenosyl-L-methionine + H+ <=> S-Adenosylmethioninamine + CO2 (R00178, EC 4.1.1.50). Catalysed by S-adenosylmethionine decarboxylase: speD (GGGNBK_12940).
Step 4: S-Adenosylmethioninamine + Putrescine => Spermidine. S-Adenosylmethioninamine + Putrescine <=> 5'-Methylthioadenosine + Spermidine (R01920, EC 2.5.1.16). Catalysed by spermidine synthase: speE (GGGNBK_12950).

[Reaction sequence 2]
Step 1: L-Ornithine <=> L-Glutamate 5-semialdehyde. L-Ornithine + 2-Oxoglutarate <=> L-Glutamate 5-semialdehyde + L-Glutamate (R00667, EC 2.6.1.13). Catalysed by ornithine--oxo-acid transaminase: argD (GGGNBK_18040).
Step 2: L-Glutamate 5-semialdehyde <=> (S)-1-Pyrroline-5-carboxylate. L-Glutamate 5-semialdehyde <=> (S)-1-Pyrroline-5-carboxylate + H2O (R03314). Non-enzymatic.
Step 3: (S)-1-Pyrroline-5-carboxylate <=> L-Proline. L-Proline + NAD+ <=> (S)-1-Pyrroline-5-carboxylate + NADH + H+ (R01248, EC 1.5.1.2). Catalysed by pyrroline-5-carboxylate reductase: proC (GGGNBK_12575). Alternatively: L-Proline + NADP+ <=> (S)-1-Pyrroline-5-carboxylate + NADPH + H+ (R01251, EC 1.5.1.2). Catalysed by pyrroline-5-carboxylate reductase: proC.
Step 4: L-Proline => (S)-1-Pyrroline-5-carboxylate. L-Proline + Quinone <=> (S)-1-Pyrroline-5-carboxylate + Hydroquinone (R01253, EC 1.5.5.2). Catalysed by proline dehydrogenase: putA (GGGNBK_11280).

[Further reactions]
* L-Glutamate => L-Glutamyl 5-phosphate. ATP + L-Glutamate <=> ADP + L-Glutamyl 5-phosphate (R00239, EC 2.7.2.11). Catalysed by glutamate 5-kinase: proB (GGGNBK_13985).
* L-Glutamate 5-semialdehyde => L-Glutamate. L-Glutamate 5-semialdehyde + NADP+ + H2O <=> L-Glutamate + NADPH + H+ (R13148, EC 1.2.1.88). Catalysed by 1-pyrroline-5-carboxylate dehydrogenase: pruA (GGGNBK_18045).
* L-Arginine => L-Ornithine. L-Arginine + H2O <=> L-Ornithine + Urea (R00551, EC 3.5.3.1). Catalysed by arginase: rocF (GGGNBK_22770).
* 4-Guanidinobutanamide => 4-Guanidinobutanoate. 4-Guanidinobutanamide + H2O <=> 4-Guanidinobutanoate + Ammonia (R03180, EC 3.5.1.4). Catalysed by amidase: gatA (GGGNBK_20540).
* Putrescine => N-Acetylputrescine. Acetyl-CoA + Putrescine <=> CoA + N-Acetylputrescine (R01154, EC 2.3.1.57). Catalysed by diamine N-acetyltransferase: rimI (GGGNBK_09200).
* Agmatine => N1-[(S)-3-amino-3-carboxypropyl]agmatine. N1-[(S)-3-amino-3-carboxypropyl]agmatine + NADP+ + H2O <=> Agmatine + L-Aspartate 4-semialdehyde + NADPH + H+ (R13291, EC 1.5.1.55). Catalysed by carboxyaminopropylagmatine dehydrogenase: lys9 (GGGNBK_12960).
* N1-[(S)-3-amino-3-carboxypropyl]agmatine => N1-(3-Aminopropyl)agmatine. N1-[(S)-3-amino-3-carboxypropyl]agmatine <=> N1-(3-Aminopropyl)agmatine + CO2 (R13284, EC 4.1.1.127). Catalysed by carboxyaminopropylagmatine decarboxylase: nspC (GGGNBK_12965).
* L-Glutamate 5-semialdehyde => L-Glutamate. L-Glutamate 5-semialdehyde + NAD+ + H2O <=> L-Glutamate + NADH + H+ (R00245, EC 1.2.1.88). Catalysed by 1-pyrroline-5-carboxylate dehydrogenase: pruA.
* (S)-1-Pyrroline-5-carboxylate => L-Glutamate. (S)-1-Pyrroline-5-carboxylate + NAD+ + 2 H2O <=> L-Glutamate + NADH + H+ (R00707, EC 1.2.1.88). Catalysed by 1-pyrroline-5-carboxylate dehydrogenase: pruA.
* L-1-Pyrroline-3-hydroxy-5-carboxylate => Hydroxyproline. Hydroxyproline + NAD+ <=> L-1-Pyrroline-3-hydroxy-5-carboxylate + NADH + H+ (R03291, EC 1.5.1.2). Catalysed by pyrroline-5-carboxylate reductase: proC.
* L-1-Pyrroline-3-hydroxy-5-carboxylate => Hydroxyproline. Hydroxyproline + NADP+ <=> L-1-Pyrroline-3-hydroxy-5-carboxylate + NADPH + H+ (R03293, EC 1.5.1.2). Catalysed by pyrroline-5-carboxylate reductase: proC.
* L-4-Hydroxyglutamate semialdehyde => L-erythro-4-Hydroxyglutamate. L-erythro-4-Hydroxyglutamate + NADH + H+ <=> L-4-Hydroxyglutamate semialdehyde + NAD+ + H2O (R05051, EC 1.2.1.88). Catalysed by 1-pyrroline-5-carboxylate dehydrogenase: pruA.
* L-erythro-4-Hydroxyglutamate => (4R)-4-Hydroxy-2-oxoglutarate. L-erythro-4-Hydroxyglutamate + 2-Oxoglutarate <=> (4R)-4-Hydroxy-2-oxoglutarate + L-Glutamate (R05052, EC 2.6.1.1). Catalysed by aspartate aminotransferase: aspB (GGGNBK_10080).
* L-erythro-4-Hydroxyglutamate => (4R)-4-Hydroxy-2-oxoglutarate. D-Aspartate + (4R)-4-Hydroxy-2-oxoglutarate <=> Oxaloacetate + L-erythro-4-Hydroxyglutamate (R05053, EC 2.6.1.21). Catalysed by D-alanine transaminase: dat (GGGNBK_16005).
* L-1-Pyrroline-3-hydroxy-5-carboxylate => L-erythro-4-Hydroxyglutamate. L-1-Pyrroline-3-hydroxy-5-carboxylate + NAD+ + 2 H2O <=> L-erythro-4-Hydroxyglutamate + NADH + H+ (R04444, EC 1.2.1.88). Catalysed by 1-pyrroline-5-carboxylate dehydrogenase: pruA.
* L-1-Pyrroline-3-hydroxy-5-carboxylate => L-erythro-4-Hydroxyglutamate. L-1-Pyrroline-3-hydroxy-5-carboxylate + NADP+ + 2 H2O <=> L-erythro-4-Hydroxyglutamate + NADPH + H+ (R04445, EC 1.2.1.88). Catalysed by 1-pyrroline-5-carboxylate dehydrogenase: pruA.

This pathway is Arginine and proline metabolism - Sporosarcina sp. ANT_H38.
KEGG pathway spoh00330
Class: Metabolism > Amino acid metabolism

[Modules complete in this genome]
* Polyamine biosynthesis, arginine => agmatine => putrescine => spermidine (M00133)
* Proline biosynthesis, glutamate => proline (M00015)
* Proline degradation, proline => glutamate (M00970)
* Proline metabolism (M00972)
